A KEGG organism pathway
Organism: Polaribacter batillariae (Prokaryotes > Bacteria > Bacteroidota > Polaribacter) (part 6 of 6)
The steps and any description are KEGG's general ones. This genome's genes are matched to them by orthology.

Further reactions:
- Formylanthranilate <=> Anthranilate. Formylanthranilate + H2O <=> Formate + Anthranilate (R00988, EC 3.5.1.9). Catalysed by arylformamidase: JL193_06400.
- Anthranilate <=> L-Kynurenine. L-Kynurenine + H2O <=> Anthranilate + L-Alanine (R00987, EC 3.7.1.3). Catalysed by kynureninase: kynU.
- 3-Hydroxyanthranilate <=> Cinnavalininate. 2 3-Hydroxyanthranilate + 4 Oxygen <=> Cinnavalininate + 2 Superoxide + 2 Hydrogen peroxide + 2 H+ (R02670, EC 1.11.1.21). Catalysed by catalase-peroxidase: katG.
- Nicotinate D-ribonucleoside <=> Nicotinate. Nicotinate D-ribonucleoside + Orthophosphate <=> Nicotinate + alpha-D-Ribose 1-phosphate + H+ (R02295, EC 2.4.2.1). Catalysed by purine-nucleoside phosphorylase: JL193_06055.
- NAD+ <=> NADP+. ATP + NAD+ <=> ADP + NADP+ (R00104, EC 2.7.1.23). Catalysed by NAD+ kinase: JL193_13235.
- NAD+ <=> Nicotinamide. NAD+ + Histone N6-acetyl-L-lysine + H2O <=> Nicotinamide + Histone-L-lysine + O-Acetyl-ADP-ribose + H+ (R10633, EC 2.3.1.286). Catalysed by NAD-dependent protein deacetylase/lipoamidase: JL193_16320.
- NAD+ <=> Nicotinamide. NAD+ + Protein N6-acetyl-L-lysine + H2O <=> Nicotinamide + Protein lysine + O-Acetyl-ADP-ribose + H+ (R10634, EC 2.3.1.286). Catalysed by NAD-dependent protein deacetylase/lipoamidase: JL193_16320.
- dGDP <=> dGTP. dGTP + Pyruvate <=> dGDP + Phosphoenolpyruvate (R01858, EC 2.7.1.40). Catalysed by pyruvate kinase: pyk.
- dGDP <=> dGMP. ATP + dGMP <=> ADP + dGDP (R02090, EC 2.7.4.8). Catalysed by guanylate kinase: gmk.
- dCDP <=> dCMP. ATP + dCMP <=> ADP + dCDP (R01665, EC 2.7.4.25). Catalysed by CMP/dCMP kinase: JL193_04805.
- Links Enzyme N6-(lipoyl)lysine + 4-Methyl-2-oxopentanoate and [Dihydrolipoyllysine-residue (2-methylpropanoyl)transferase] S-(3-methylbutanoyl)dihydrolipoyllysine. 4-Methyl-2-oxopentanoate + Enzyme N6-(lipoyl)lysine <=> [Dihydrolipoyllysine-residue (2-methylpropanoyl)transferase] S-(3-methylbutanoyl)dihydrolipoyllysine + CO2 (R01702, EC 1.2.4.4). Catalysed by 2-oxoisovalerate dehydrogenase E1 component: JL193_01085.
- L-Alanine <=> Pyruvate. L-Alanine + NAD+ + H2O <=> Pyruvate + Ammonia + NADH + H+ (R00396, EC 1.4.1.1). Catalysed by alanine dehydrogenase: JL193_16340.
- L-Alanine <=> D-Alanine (R00401, EC 5.1.1.1). Catalysed by alanine racemase: alr (JL193_07050).
- 4-Guanidinobutanamide <=> 4-Guanidinobutanoate. 4-Guanidinobutanamide + H2O <=> 4-Guanidinobutanoate + Ammonia (R03180, EC 3.5.1.4). Catalysed by amidase: JL193_15640.
- L-Arginine <=> D-Arginine (R00567, EC 5.1.1.10). Catalysed by amino-acid racemase: JL193_01860.
- Indole <=> L-Tryptophan. L-Serine + Indole <=> L-Tryptophan + H2O (R00674, EC 4.2.1.20). Catalysed by tryptophan synthase alpha chain: JL193_12845; tryptophan synthase beta chain: trpB.
- Pyridoxal phosphate <=> Pyridoxamine phosphate. Pyridoxamine phosphate + H2O + Oxygen <=> Pyridoxal phosphate + Ammonia + Hydrogen peroxide (R00277, EC 1.4.3.5). Catalysed by pyridoxamine 5'-phosphate oxidase: pdxH.
- Thymidine <=> dTMP. ATP + Thymidine <=> ADP + dTMP (R01567, EC 2.7.1.21). Catalysed by thymidine kinase: JL193_07045.
- dTTP <=> dTMP. dTTP + H2O <=> dTMP + Diphosphate (R11323, EC 3.6.1.-). Catalysed by nucleoside triphosphate pyrophosphatase: maf.
- 7,8-Diaminononanoate <=> 8-Amino-7-(carboxyamino)nonanoate. 7,8-Diaminononanoate + CO2 <=> 8-Amino-7-(carboxyamino)nonanoate (R12933, EC 6.3.3.3). Catalysed by dethiobiotin synthetase: bioD.
- 3-Hydroxypimeloyl-CoA <=> 3-Oxopimeloyl-CoA. 3-Hydroxypimeloyl-CoA + NAD+ <=> 3-Oxopimeloyl-CoA + NADH + H+ (R05305, EC 1.1.1.35). Catalysed by 3-hydroxyacyl-CoA dehydrogenase: JL193_03435.
- 3-Oxopimeloyl-CoA <=> Glutaryl-CoA. 3-Oxopimeloyl-CoA + CoA <=> Glutaryl-CoA + Acetyl-CoA (R05586, EC 2.3.1.16). Catalysed by acetyl-CoA acyltransferase: JL193_03445.
- Biotin <=> Biotinyl-5'-AMP. ATP + Biotin <=> Diphosphate + Biotinyl-5'-AMP (R01074, EC 6.3.4.15). Catalysed by BirA family transcriptional regulator, biotin operon repressor / biotin---[acetyl-CoA-carboxylase] ligase: JL193_13745.
- Biotinyl-5'-AMP <=> Holo-[carboxylase]. Biotinyl-5'-AMP + Apo-[carboxylase] <=> AMP + Holo-[carboxylase] (R05145, EC 6.3.4.15). Catalysed by BirA family transcriptional regulator, biotin operon repressor / biotin---[acetyl-CoA-carboxylase] ligase: JL193_13745.
- HCO3- <=> CO2. HCO3- + H+ <=> CO2 + H2O (R10092, EC 4.2.1.1). Catalysed by carbonic anhydrase: JL193_08370; carbonic anhydrase: JL193_14215.
- ADP-glucose <=> alpha-Maltose 1-phosphate. ADP-glucose + D-Glucose 1-phosphate <=> ADP + alpha-Maltose 1-phosphate (R11530, EC 2.4.1.342). Catalysed by alpha-maltose-1-phosphate synthase: glgA (JL193_15435).
- alpha-Maltose 1-phosphate <=> Amylose. alpha-Maltose 1-phosphate + Amylose(n) <=> Orthophosphate + Amylose(n+2) (R09994, EC 2.4.99.16). Catalysed by starch synthase (maltosyl-transferring): JL193_15425.
- Starch <=> Dextrin. Starch <=> Dextrin + Maltose (R02112, EC 3.2.1.1). Catalysed by alpha-amylase: JL193_03300.
- Maltodextrin <=> Maltose. Maltodextrin + H2O <=> Maltose (R11262, EC 3.2.1.1). Catalysed by alpha-amylase: JL193_03300.
- Maltose <=> D-Glucose. Maltose + H2O <=> 2 D-Glucose (R00028, EC 3.2.1.20). Catalysed by alpha-glucosidase: JL193_15410.
- Maltose <=> D-Glucose. Maltose + Orthophosphate <=> D-Glucose + beta-D-Glucose 1-phosphate (R01555, EC 2.4.1.8). Catalysed by maltose phosphorylase: JL193_03320.
- Tetrahydrobiopterin <=> 4a-Hydroxytetrahydrobiopterin. L-Phenylalanine + Tetrahydrobiopterin + Oxygen <=> L-Tyrosine + 4a-Hydroxytetrahydrobiopterin (R07211, EC 1.14.16.1). Catalysed by phenylalanine-4-hydroxylase: JL193_11145.
- 4a-Hydroxytetrahydrobiopterin <=> Dihydrobiopterin. 4a-Hydroxytetrahydrobiopterin <=> Dihydrobiopterin + H2O (R04734, EC 4.2.1.96). Catalysed by 4a-hydroxytetrahydrobiopterin dehydratase: JL193_01240.
- Tetrahydrobiopterin <=> 7,8-Dihydrobiopterin. Tetrahydrobiopterin + NADP+ <=> 7,8-Dihydrobiopterin + NADPH + H+ (R11765, EC 1.5.1.3). Catalysed by dihydrofolate reductase: JL193_12165.
- O-Acetyl-L-serine <=> S-Sulfo-L-cysteine. O-Acetyl-L-serine + Thiosulfate <=> S-Sulfo-L-cysteine + Acetate (R03132, EC 2.5.1.144). Catalysed by S-sulfo-L-cysteine synthase (O-acetyl-L-serine-dependent): cysM (JL193_12275).
- Naringenin <=> Naringenin 7-O-beta-D-glucoside. Naringenin 7-O-beta-D-glucoside + H2O <=> Naringenin + beta-D-Glucose (R13081, EC 3.2.1.21). Catalysed by beta-glucosidase: bglX, JL193_15115, JL193_16950; beta-glucosidase: JL193_15100.
- (S)-4-Hydroxymandelonitrile <=> Dhurrin. Dhurrin + H2O <=> (S)-4-Hydroxymandelonitrile + beta-D-Glucose (R10035, EC 3.2.1.21). Catalysed by beta-glucosidase: bglX, JL193_15115, JL193_16950; beta-glucosidase: JL193_15100.
- N-Acylsphingosine <=> Glucosylceramide. Glucosylceramide + H2O <=> D-Glucose + N-Acylsphingosine (R01498, EC 3.2.1.45). Catalysed by glucosylceramidase: JL193_04095.
- Molybdoenzyme molybdenum cofactor <=> Guanylyl molybdenum cofactor. Molybdoenzyme molybdenum cofactor + GTP <=> Guanylyl molybdenum cofactor + Diphosphate (R11581, EC 2.7.7.77). Catalysed by molybdenum cofactor guanylyltransferase: JL193_10980.
- 5-Oxoproline <=> L-Glutamate. ATP + 5-Oxoproline + 2 H2O <=> ADP + Orthophosphate + L-Glutamate (R00251, EC 3.5.2.9). Catalysed by 5-oxoprolinase (ATP-hydrolysing) subunit A: pxpA (JL193_06760); 5-oxoprolinase (ATP-hydrolysing) subunit B: pxpB (JL193_06755); 5-oxoprolinase (ATP-hydrolysing) subunit C: JL193_06750.
- Propanoate <=> Propanoyl-CoA. ATP + Propanoate + CoA <=> AMP + Diphosphate + Propanoyl-CoA (R00925, EC 6.2.1.1). Catalysed by acetyl-CoA synthetase: acs.
- Propanoate <=> Propanoyl phosphate. ATP + Propanoate <=> ADP + Propanoyl phosphate (R01353, EC 2.7.2.1). Catalysed by acetate kinase: JL193_02405.
- D-Tagatose 6-phosphate <=> D-Tagatose 1,6-bisphosphate. D-Tagatose 6-phosphate + ATP <=> D-Tagatose 1,6-bisphosphate + ADP (R03236, EC 2.7.1.11). Catalysed by 6-phosphofructokinase 1: pfkA.
- D-Tagatose 6-phosphate <=> D-Tagatose 1,6-bisphosphate. CTP + D-Tagatose 6-phosphate <=> CDP + D-Tagatose 1,6-bisphosphate (R03237, EC 2.7.1.11). Catalysed by 6-phosphofructokinase 1: pfkA.
- D-Tagatose 6-phosphate <=> D-Tagatose 1,6-bisphosphate. UTP + D-Tagatose 6-phosphate <=> UDP + D-Tagatose 1,6-bisphosphate (R03238, EC 2.7.1.11). Catalysed by 6-phosphofructokinase 1: pfkA.
- D-Tagatose 6-phosphate <=> D-Tagatose 1,6-bisphosphate. ITP + D-Tagatose 6-phosphate <=> IDP + D-Tagatose 1,6-bisphosphate (R03239, EC 2.7.1.11). Catalysed by 6-phosphofructokinase 1: pfkA.
- Putrescine <=> N-Acetylputrescine. Acetyl-CoA + Putrescine <=> CoA + N-Acetylputrescine (R01154, EC 2.3.1.57). Catalysed by diamine N-acetyltransferase: JL193_01990.
- N1-(3-Aminopropyl)agmatine <=> Spermidine. N1-(3-Aminopropyl)agmatine + H2O <=> Spermidine + Urea (R10347, EC 3.5.3.24). Catalysed by N1-aminopropylagmatine ureohydrolase: speB.
- 5-Hydroxy-N-formylkynurenine <=> 5-Hydroxykynurenine. 5-Hydroxy-N-formylkynurenine + H2O <=> 5-Hydroxykynurenine + Formate (R04911, EC 3.5.1.9). Catalysed by arylformamidase: JL193_06400.
- L-Glutamate 5-semialdehyde <=> L-Glutamate. L-Glutamate 5-semialdehyde + NAD+ + H2O <=> L-Glutamate + NADH + H+ (R00245, EC 1.2.1.88). Catalysed by 1-pyrroline-5-carboxylate dehydrogenase: pruA.
- 3'-Phosphoadenylyl sulfate <=> Adenylyl sulfate. 3'-Phosphoadenylyl sulfate + H2O <=> Adenylyl sulfate + Orthophosphate (R00508, EC 3.1.3.7). Catalysed by bifunctional oligoribonuclease and PAP phosphatase NrnA: JL193_02605.
- UDP-L-arabinose <=> UDP-L-arabinofuranose (R09009, EC 5.4.99.9). Catalysed by UDP-galactopyranose mutase: glf.
- Lactose <=> alpha-D-Glucose + D-Galactose. Lactose + H2O <=> alpha-D-Glucose + D-Galactose (R01678, EC 3.2.1.23). Catalysed by beta-galactosidase: JL193_06375, JL193_13040.
- sn-Glycerol 3-phosphate <=> Glycerone phosphate. sn-Glycerol 3-phosphate + NAD+ <=> Glycerone phosphate + NADH + H+ (R00842, EC 1.1.1.94). Catalysed by glycerol-3-phosphate dehydrogenase (NAD(P)+): JL193_04660, JL193_09280.
- sn-Glycerol 3-phosphate <=> Glycerone phosphate. sn-Glycerol 3-phosphate + NADP+ <=> Glycerone phosphate + NADPH + H+ (R00844, EC 1.1.1.94). Catalysed by glycerol-3-phosphate dehydrogenase (NAD(P)+): JL193_04660, JL193_09280.
- sn-Glycerol 3-phosphate <=> Glycerol. ATP + Glycerol <=> ADP + sn-Glycerol 3-phosphate (R00847, EC 2.7.1.30). Catalysed by glycerol kinase: glpK (JL193_05135).
- sn-Glycerol 3-phosphate <=> Glycerone phosphate. sn-Glycerol 3-phosphate + FAD <=> Glycerone phosphate + FADH2 (R00848, EC 1.1.5.3). Catalysed by glycerol-3-phosphate dehydrogenase: JL193_09325.
- 1,2-Diacyl-sn-glycerol <=> Phosphatidate. ATP + 1,2-Diacyl-sn-glycerol <=> ADP + Phosphatidate (R02240, EC 2.7.1.107). Catalysed by diacylglycerol kinase (ATP): JL193_03235.
- N-Acetyl-D-glucosamine 6-phosphate <=> N-Acetylmuramic acid 6-phosphate. (R)-Lactate + N-Acetyl-D-glucosamine 6-phosphate <=> N-Acetylmuramic acid 6-phosphate + H2O (R08555, EC 4.2.1.126). Catalysed by N-acetylmuramic acid 6-phosphate etherase: murQ (JL193_16895).
- 1-Aminocyclopropane-1-carboxylate <=> 2-Oxobutanoate. 1-Aminocyclopropane-1-carboxylate + H2O <=> 2-Oxobutanoate + Ammonia (R00997, EC 3.5.99.7). Catalysed by 1-aminocyclopropane-1-carboxylate deaminase: JL193_05040.
- Globotriaosylceramide <=> Globoside. H2O + Globoside <=> N-Acetyl-D-galactosamine + Globotriaosylceramide (R05963, EC 3.2.1.52). Catalysed by hexosaminidase: JL193_08690, JL193_13045, JL193_13520.
- GM3 <=> GM2. GM2 + H2O <=> GM3 + N-Acetyl-D-galactosamine (R06004, EC 3.2.1.52). Catalysed by hexosaminidase: JL193_08690, JL193_13045, JL193_13520.
- CDP-diacylglycerol <=> Phosphatidylglycerophosphate. CDP-diacylglycerol + sn-Glycerol 3-phosphate <=> CMP + Phosphatidylglycerophosphate (R01801, EC 2.7.8.5). Catalysed by CDP-diacylglycerol---glycerol-3-phosphate 3-phosphatidyltransferase: JL193_04830.
- Cardiolipin <=> Phosphatidylglycerol. 2 Phosphatidylglycerol <=> Cardiolipin + Glycerol (R07390, EC 2.7.8.-). Catalysed by cardiolipin synthase A/B: cls (JL193_16980).
- D-Glucose 6-phosphate <=> D-Fructose 6-phosphate (R00771, EC 5.3.1.9). Catalysed by glucose-6-phosphate isomerase: pgi.
- Lactosylceramide <=> Glucosylceramide. Lactosylceramide + H2O <=> Glucosylceramide + D-Galactose (R03355, EC 3.2.1.23). Catalysed by beta-galactosidase: JL193_06375, JL193_13040.
- Lactosylceramide sulfate <=> Gangliotriaosylceramide-II3 sulfate. Gangliotriaosylceramide-II3 sulfate + H2O <=> Lactosylceramide sulfate + N-Acetyl-D-galactosamine (R12963, EC 3.2.1.52). Catalysed by hexosaminidase: JL193_08690, JL193_13045, JL193_13520.
- Cys-Gly <=> Glycine + L-Cysteine. Cys-Gly + H2O <=> L-Cysteine + Glycine (R00899, EC 3.4.11.2, 3.4.13.-). Catalysed by aminopeptidase N: JL193_01105, JL193_12315; dipeptidase D: JL193_14025.
- R-S-Cysteinylglycine <=> S-Substituted L-cysteine. R-S-Cysteinylglycine + H2O <=> S-Substituted L-cysteine + Glycine (R04951, EC 3.4.11.2, 3.4.13.-). Catalysed by aminopeptidase N: JL193_01105, JL193_12315; dipeptidase D: JL193_14025.
- L-Fucono-1,5-lactone <=> L-Fuconate. L-Fucono-1,5-lactone + H2O <=> L-Fuconate (R10689, EC 3.1.1.120). Catalysed by L-fucono-1,5-lactonase: JL193_04250.
- 4-Hydroxy-2-oxoglutarate <=> Glyoxylate. 4-Hydroxy-2-oxoglutarate <=> Pyruvate + Glyoxylate (R00470, EC 4.1.3.42). Catalysed by 2-dehydro-3-deoxyphosphogluconate aldolase / (4S)-4-hydroxy-2-oxoglutarate aldolase: JL193_03650.
- L-Asparagine <=> L-Aspartate. L-Asparagine + H2O <=> L-Aspartate + Ammonia (R00485, EC 3.5.1.1). Catalysed by L-asparaginase: JL193_07320; L-asparaginase / beta-aspartyl-peptidase: JL193_10250.
- Nitrile <=> Ammonia. Nitrile + 2 H2O <=> Carboxylate + Ammonia (R00540, EC 3.5.5.1). Catalysed by nitrilase: JL193_06215.
- L-Asparagine <=> L-Aspartate. ATP + L-Aspartate + L-Glutamine + H2O <=> AMP + Diphosphate + L-Asparagine + L-Glutamate (R00578, EC 6.3.5.4). Catalysed by asparagine synthase (glutamine-hydrolysing): asnB (JL193_16075).
- ITP <=> IMP. ITP + H2O <=> IMP + Diphosphate (R00720, EC 3.6.1.66). Catalysed by XTP/dITP diphosphohydrolase: JL193_00185.
- ITP <=> IDP. ATP + IDP <=> ADP + ITP (R00722, EC 2.7.4.6). Catalysed by nucleoside-diphosphate kinase: JL193_02610.
- Dolichyl phosphate D-mannose <=> GDP-mannose + Dolichyl phosphate. GDP-mannose + Dolichyl phosphate <=> GDP + Dolichyl phosphate D-mannose (R01009, EC 2.4.1.83). Catalysed by dolichol-phosphate mannosyltransferase: JL193_10335.
- O-Acetyl-L-homoserine <=> L-Homocysteine. O-Acetyl-L-homoserine + Hydrogen sulfide <=> L-Homocysteine + Acetate (R01287, EC 2.5.1.49). Catalysed by O-acetylhomoserine (thiol)-lyase: JL193_12205.
- 2-Oxosuccinamate <=> Oxaloacetate. 2-Oxosuccinamate + H2O <=> Oxaloacetate + Ammonia (R00348, EC 3.5.1.3). Catalysed by omega-amidase: JL193_07430.
- Acyl-[acyl-carrier protein] <=> trans-2,3-Dehydroacyl-[acyl-carrier protein]. Acyl-[acyl-carrier protein] + NADP+ <=> trans-2,3-Dehydroacyl-[acyl-carrier protein] + NADPH + H+ (R01404, EC 1.3.1.10). Catalysed by enoyl-[acyl-carrier protein] reductase I: JL193_03745.
- D-Xylose <=> D-Xylulose (R01432, EC 5.3.1.5). Catalysed by xylose isomerase: xylA.
- Cob(I)alamin <=> Cobamide coenzyme. ATP + Cob(I)alamin <=> Triphosphate + Cobamide coenzyme (R01492, EC 2.5.1.17). Catalysed by cob(I)alamin adenosyltransferase: JL193_00280.
- Deoxycytidine <=> dCMP. ATP + Deoxycytidine <=> ADP + dCMP (R01666, EC 2.7.1.74). Catalysed by deoxyadenosine/deoxycytidine kinase: JL193_07005.
- Pyridoxal <=> Pyridoxamine. Pyridoxamine + H2O + Oxygen <=> Pyridoxal + Ammonia + Hydrogen peroxide (R01710, EC 1.4.3.5). Catalysed by pyridoxamine 5'-phosphate oxidase: pdxH.
- Pyridoxal <=> Pyridoxine. Pyridoxine + Oxygen <=> Pyridoxal + Hydrogen peroxide (R01711, EC 1.4.3.5). Catalysed by pyridoxamine 5'-phosphate oxidase: pdxH.
- (R)-S-Lactoylglutathione <=> (R)-Lactate. (R)-S-Lactoylglutathione + H2O <=> Glutathione + (R)-Lactate (R01736, EC 3.1.2.6). Catalysed by hydroxyacylglutathione hydrolase: JL193_06540.
- O-Acetyl-L-homoserine <=> L-Homocysteine. O-Acetyl-L-homoserine + Thiosulfate + Thioredoxin + H+ <=> L-Homocysteine + Sulfite + Thioredoxin disulfide + Acetate (R02026). Catalysed by O-acetylhomoserine (thiol)-lyase: JL193_12205.
- Nicotinamide-beta-riboside <=> Nicotinamide. Nicotinamide-beta-riboside + Orthophosphate <=> Nicotinamide + alpha-D-Ribose 1-phosphate (R02294, EC 2.4.2.1). Catalysed by purine-nucleoside phosphorylase: JL193_06055.
- Nicotinamide D-ribonucleotide <=> NAD+. ATP + Nicotinamide D-ribonucleotide <=> Diphosphate + NAD+ (R00137, EC 2.7.7.18). Catalysed by nicotinate-nucleotide adenylyltransferase: JL193_10825.
- Nicotinamide D-ribonucleotide <=> Nicotinamide. Nicotinamide D-ribonucleotide + Diphosphate <=> Nicotinamide + 5-Phospho-alpha-D-ribose 1-diphosphate (R01271, EC 2.4.2.12). Catalysed by nicotinamide phosphoribosyltransferase: JL193_14050.
- 2,4-Diketo-3-deoxy-L-fuconate <=> (S)-Lactate. 2,4-Diketo-3-deoxy-L-fuconate + H2O <=> (S)-Lactate + Pyruvate (R10691, EC 3.7.1.26). Catalysed by 2,4-didehydro-3-deoxy-L-rhamnonate hydrolase: JL193_04245.
- Deoxycytidine <=> Deoxyuridine. Deoxycytidine + H2O <=> Deoxyuridine + Ammonia (R02485, EC 3.5.4.5). Catalysed by cytidine deaminase: cdd.
- Deoxyuridine <=> dUMP. ATP + Deoxyuridine <=> ADP + dUMP (R02099, EC 2.7.1.21). Catalysed by thymidine kinase: JL193_07045.
- Deoxyuridine <=> Uracil. Deoxyuridine + Orthophosphate <=> Uracil + 2-Deoxy-D-ribose 1-phosphate (R02484, EC 2.4.2.3, 2.4.2.1). Catalysed by uridine phosphorylase: JL193_02450; purine-nucleoside phosphorylase: JL193_06055.
- beta-D-Fructose 6-phosphate <=> alpha-D-Glucose 6-phosphate. alpha-D-Glucose 6-phosphate <=> beta-D-Fructose 6-phosphate (R02740, EC 5.3.1.9). Catalysed by glucose-6-phosphate isomerase: pgi.
- 2-Deoxy-D-ribose 5-phosphate <=> D-Glyceraldehyde 3-phosphate. 2-Deoxy-D-ribose 5-phosphate <=> D-Glyceraldehyde 3-phosphate + Acetaldehyde (R01066, EC 4.1.2.4). Catalysed by deoxyribose-phosphate aldolase: deoC (JL193_10445).
- 3-Oxoacyl-[acyl-carrier protein] <=> (3R)-3-Hydroxyacyl-[acyl-carrier protein]. (3R)-3-Hydroxyacyl-[acyl-carrier protein] + NADP+ <=> 3-Oxoacyl-[acyl-carrier protein] + NADPH + H+ (R02767, EC 1.1.1.100). Catalysed by 3-oxoacyl-[acyl-carrier protein] reductase: JL193_04395, JL193_14280, fabG.
- (3R)-3-Hydroxyacyl-[acyl-carrier protein] <=> trans-2,3-Dehydroacyl-[acyl-carrier protein]. (3R)-3-Hydroxyacyl-[acyl-carrier protein] <=> trans-2,3-Dehydroacyl-[acyl-carrier protein] + H2O (R10208, EC 4.2.1.59). Catalysed by 3-hydroxyacyl-[acyl-carrier-protein] dehydratase: JL193_09725; UDP-3-O-[3-hydroxymyristoyl] N-acetylglucosamine deacetylase / 3-hydroxyacyl-[acyl-carrier-protein] dehydratase: JL193_16645.
- UDP-N-acetylmuramoyl-L-alanine <=> UDP-N-acetylmuramoyl-L-alanyl-D-glutamate. ATP + UDP-N-acetylmuramoyl-L-alanine + D-Glutamate <=> ADP + Orthophosphate + UDP-N-acetylmuramoyl-L-alanyl-D-glutamate (R02783, EC 6.3.2.9). Catalysed by UDP-N-acetylmuramoylalanine--D-glutamate ligase: murD (JL193_05895).
- UDP-N-acetylmuramoyl-L-alanyl-gamma-D-glutamyl-L-lysine <=> UDPMurNAc(oyl-L-Ala-D-gamma-Glu-L-Lys-D-Ala-D-Ala). ATP + UDP-N-acetylmuramoyl-L-alanyl-gamma-D-glutamyl-L-lysine + D-Alanyl-D-alanine <=> ADP + Orthophosphate + UDPMurNAc(oyl-L-Ala-D-gamma-Glu-L-Lys-D-Ala-D-Ala) (R04573, EC 6.3.2.10). Catalysed by UDP-N-acetylmuramoyl-tripeptide--D-alanyl-D-alanine ligase: murF.
- UDPMurNAc(oyl-L-Ala-D-gamma-Glu-L-Lys-D-Ala-D-Ala) <=> MurAc(oyl-L-Ala-D-gamma-Glu-L-Lys-D-Ala-D-Ala)-diphospho-undecaprenol. UDPMurNAc(oyl-L-Ala-D-gamma-Glu-L-Lys-D-Ala-D-Ala) + di-trans,poly-cis-Undecaprenyl phosphate <=> UMP + MurAc(oyl-L-Ala-D-gamma-Glu-L-Lys-D-Ala-D-Ala)-diphospho-undecaprenol (R05629, EC 2.7.8.13). Catalysed by phospho-N-acetylmuramoyl-pentapeptide-transferase: JL193_05900.
- MurAc(oyl-L-Ala-D-gamma-Glu-L-Lys-D-Ala-D-Ala)-diphospho-undecaprenol <=> Undecaprenyl-diphospho-N-acetylmuramoyl-(N-acetylglucosamine)-L-alanyl-gamma-D-glutamyl-L-lysyl-D-alanyl-D-alanine. MurAc(oyl-L-Ala-D-gamma-Glu-L-Lys-D-Ala-D-Ala)-diphospho-undecaprenol + UDP-N-acetyl-alpha-D-glucosamine <=> Undecaprenyl-diphospho-N-acetylmuramoyl-(N-acetylglucosamine)-L-alanyl-gamma-D-glutamyl-L-lysyl-D-alanyl-D-alanine + UDP (R05662, EC 2.4.1.227). Catalysed by UDP-N-acetylglucosamine--N-acetylmuramyl-(pentapeptide) pyrophosphoryl-undecaprenol N-acetylglucosamine transferase: murG.
- XTP <=> Xanthosine 5'-phosphate. XTP + H2O <=> Xanthosine 5'-phosphate + Diphosphate (R02720, EC 3.6.1.66). Catalysed by XTP/dITP diphosphohydrolase: JL193_00185.
- Pantetheine <=> Pantetheine 4'-phosphate. ATP + Pantetheine <=> ADP + Pantetheine 4'-phosphate (R02971, EC 2.7.1.33). Catalysed by type III pantothenate kinase: JL193_13425.
- UDP-N-acetylmuramoyl-L-alanine <=> UDP-N-acetylmuramate. ATP + UDP-N-acetylmuramate + L-Alanine <=> ADP + Orthophosphate + UDP-N-acetylmuramoyl-L-alanine (R03193, EC 6.3.2.8). Catalysed by UDP-N-acetylmuramate--alanine ligase: JL193_05880.
- Carbamate <=> Carbamoyl phosphate. ATP + Carbamate <=> ADP + Carbamoyl phosphate (R01395, EC 6.3.5.5). Catalysed by carbamoyl-phosphate synthase large subunit: carB; carbamoyl-phosphate synthase small subunit: carA.
- D-Allose 6-phosphate <=> D-Allulose 6-phosphate (R09030, EC 5.3.1.6). Catalysed by ribose 5-phosphate isomerase B: rpiB.
- L-Selenocysteine <=> L-Alanine + Hydrogen selenide. L-Selenocysteine + Reduced acceptor <=> Hydrogen selenide + L-Alanine + Acceptor (R03599, EC 4.4.1.16). Catalysed by cysteine desulfurase / selenocysteine lyase: JL193_08955.
- Glutaminyl-tRNA <=> L-Glutamine. ATP + L-Glutamine + tRNA(Gln) <=> AMP + Diphosphate + Glutaminyl-tRNA (R03652, EC 6.1.1.18). Catalysed by glutaminyl-tRNA synthetase: JL193_07765.
- 2-Dehydro-3-deoxy-L-fuconate <=> L-Fuconate. L-Fuconate <=> 2-Dehydro-3-deoxy-L-fuconate + H2O (R03688, EC 4.2.1.68). Catalysed by L-fuconate dehydratase: JL193_04235.
- Glutaminyl-tRNA <=> L-Glutamyl-tRNA(Gln). Glutaminyl-tRNA + L-Glutamate + Orthophosphate + ADP <=> L-Glutamyl-tRNA(Gln) + L-Glutamine + ATP + H2O (R03905, EC 6.3.5.7). Catalysed by aspartyl-tRNA(Asn)/glutamyl-tRNA(Gln) amidotransferase subunit A: gatA (JL193_12895).
- Globoside <=> alpha-D-Galactosyl-(1->4)-beta-D-galactosyl-(1->4)-beta-D-glucosyl-(1<->1)-ceramide. alpha-D-Galactosyl-(1->4)-beta-D-galactosyl-(1->4)-beta-D-glucosyl-(1<->1)-ceramide + N-Acetyl-D-galactosamine <=> Globoside + H2O (R04184, EC 3.2.1.52). Catalysed by hexosaminidase: JL193_08690, JL193_13045, JL193_13520.
- N-Acetyl-D-galactosaminyl-(N-acetylneuraminyl)-D-galactosyl-D-glucosylceramide <=> GM3. N-Acetyl-D-galactosaminyl-(N-acetylneuraminyl)-D-galactosyl-D-glucosylceramide + H2O <=> GM3 + N-Acetyl-D-galactosamine (R04586, EC 3.2.1.52). Catalysed by hexosaminidase: JL193_08690, JL193_13045, JL193_13520.
- L-Selenocystathionine <=> Selenohomocysteine. L-Selenocystathionine + H2O <=> Selenohomocysteine + Ammonia + Pyruvate (R04941, EC 4.4.1.13). Catalysed by cysteine-S-conjugate beta-lyase: JL193_02770, JL193_07010.
- Selenohomocysteine <=> L-Selenomethionine. Selenohomocysteine + 5-Methyltetrahydropteroyltri-L-glutamate <=> L-Selenomethionine + Tetrahydropteroyltri-L-glutamate (R09365, EC 2.1.1.13, 2.1.1.14). Catalysed by 5-methyltetrahydrofolate--homocysteine methyltransferase: JL193_12280, metH; 5-methyltetrahydropteroyltriglutamate--homocysteine methyltransferase: metE.
- L-Selenomethionine <=> Methaneselenol. L-Selenomethionine + H2O <=> Methaneselenol + Ammonia + 2-Oxobutanoate (R04770, EC 4.4.1.11). Catalysed by methionine-gamma-lyase: JL193_05385.
- L-Selenomethionine <=> Selenomethionyl-tRNA(Met). ATP + L-Selenomethionine + tRNA(Met) <=> AMP + Diphosphate + Selenomethionyl-tRNA(Met) (R04773, EC 6.1.1.10). Catalysed by methionyl-tRNA synthetase: metG (JL193_08320).
- GA2 <=> Lactosylceramide. GA2 + H2O <=> Lactosylceramide + N-Acetyl-D-galactosamine (R03492, EC 3.2.1.52). Catalysed by hexosaminidase: JL193_08690, JL193_13045, JL193_13520.
- L-Allothreonine <=> Glycine. L-Allothreonine <=> Glycine + Acetaldehyde (R06171, EC 4.1.2.48). Catalysed by threonine aldolase: JL193_00330.
- (6Z,9Z,12Z)-Octadecatrienoic acid <=> Linoleate. Linoleate + 2 Reduced ferredoxin + Oxygen + 2 H+ <=> (6Z,9Z,12Z)-Octadecatrienoic acid + 2 Oxidized ferredoxin + 2 H2O (R07063, EC 1.14.19.46). Catalysed by sn-1 linoleoyl-lipid 6-desaturase: JL193_04995.
- Linamarin <=> Acetone cyanohydrin. Linamarin + H2O <=> Acetone cyanohydrin + beta-D-Glucose (R10040, EC 3.2.1.21). Catalysed by beta-glucosidase: bglX, JL193_15115, JL193_16950; beta-glucosidase: JL193_15100.
- L-Allothreonine <=> L-2-Amino-3-oxobutanoic acid. L-Allothreonine + NADP+ <=> L-2-Amino-3-oxobutanoic acid + NADPH + H+ (R10851, EC 1.1.1.381). Catalysed by 3-hydroxy acid dehydrogenase / malonic semialdehyde reductase: JL193_09375.
- (S)-2-Aminobutanoate <=> 2-Oxobutanoate. (S)-2-Aminobutanoate + 2-Oxoglutarate <=> 2-Oxobutanoate + L-Glutamate (R10991, EC 2.6.1.42). Catalysed by branched-chain amino acid aminotransferase: JL193_03585, JL193_06440.
- gamma-L-Glutamyl-L-2-aminobutyrate <=> Ophthalmate. ATP + gamma-L-Glutamyl-L-2-aminobutyrate + Glycine <=> ADP + Orthophosphate + Ophthalmate (R10994, EC 6.3.2.3). Catalysed by glutathione synthase: gshB, JL193_00840.
- H. pylori KDO2-lipid IVA <=> Stearoyl-KDO2-lipid IVA. Octadecanoyl-[acyl-carrier protein] + H. pylori KDO2-lipid IVA <=> Stearoyl-KDO2-lipid IVA + Acyl-carrier protein (R12193, EC 2.3.1.-). Catalysed by Kdo2-lipid IVA lauroyltransferase/acyltransferase: JL193_04735.
- Daidzin <=> Daidzein. Daidzin + H2O <=> Daidzein + beta-D-Glucose (R13051, EC 3.2.1.21). Catalysed by beta-glucosidase: bglX, JL193_15115, JL193_16950; beta-glucosidase: JL193_15100.
- beta-L-Fucopyranose <=> L-Fucono-1,5-lactone. beta-L-Fucopyranose + NADP+ <=> L-Fucono-1,5-lactone + NADPH + H+ (R13105, EC 1.1.1.435). Catalysed by L-fucose dehydrogenase: JL193_04255.
- Acyl-[acyl-carrier protein] + Malonyl-[acyl-carrier protein] <=> 3-Oxoacyl-[acyl-carrier protein] + CO2 + Acyl-carrier protein (R02768, EC 2.3.1.179, 2.3.1.41). Catalysed by 3-oxoacyl-[acyl-carrier-protein] synthase I: JL193_09720; 3-oxoacyl-[acyl-carrier-protein] synthase II: fabF.

Other genes on the map:
- JL193_12475: c-type cytochrome [K00406]
- JL193_12470: CcoQ/FixQ family Cbb3-type cytochrome c oxidase assembly chaperone [K00407]
- atpB (JL193_10205): F0F1 ATP synthase subunit A [K02108]
- JL193_10215: F0F1 ATP synthase subunit B [K02109]
- atpE (JL193_10210): ATP synthase F0 subunit C [K02110]
- JL193_10225: F0F1 ATP synthase subunit alpha [K02111; EC 7.1.2.2, 7.2.2.1]
- JL193_08180: F0F1 ATP synthase subunit beta [K02112; EC 7.1.2.2, 7.2.2.1]
- atpH (JL193_10220): ATP synthase F1 subunit delta [K02113]
- JL193_08175: F0F1 ATP synthase subunit epsilon [K02114]
- atpG (JL193_10235): ATP synthase F1 subunit gamma [K02115]
- JL193_06555: cbb3-type cytochrome c oxidase subunit I [K02274; EC 7.1.1.9]
- JL193_06560: cytochrome c oxidase subunit II [K02275; EC 7.1.1.9]
- JL193_10465: cytochrome c oxidase subunit 3 [K02276; EC 7.1.1.9]
- JL193_10470: cytochrome c oxidase subunit 3 [K02276; EC 7.1.1.9]
- JL193_10475: cytochrome C oxidase subunit IV family protein [K02277; EC 7.1.1.9]
- nagB (JL193_06900): glucosamine-6-phosphate deaminase [K02564; EC 3.5.99.6]
- nagB (JL193_12425): glucosamine-6-phosphate deaminase [K02564; EC 3.5.99.6]
- nagB (JL193_16540): glucosamine-6-phosphate deaminase [K02564; EC 3.5.99.6]
- JL193_14535: glycosyltransferase [K02843; EC 2.4.99.24]
- JL193_08525: O-antigen ligase family protein [K02847; EC 2.4.99.26]
- JL193_05910: transpeptidase family protein [K03587; EC 3.4.16.4]
- JL193_07725: transglycosylase domain-containing protein [K05366; EC 2.4.99.28, 3.4.16.4]
- pbpC (JL193_07970): penicillin-binding protein 1C [K05367; EC 2.4.99.28]
- mrdA (JL193_11825): penicillin-binding protein 2 [K05515; EC 3.4.16.4]
- ccoN (JL193_12465): cytochrome-c oxidase, cbb3-type subunit I [K15862; EC 7.1.1.9]
- JL193_03930: VCBS repeat-containing protein [K21162]

This pathway is Metabolic pathways - Polaribacter batillariae.
KEGG pathway pbat01100

Modules complete in this genome:
- Tryptophan biosynthesis, chorismate => tryptophan (M00023)
- C10-C20 isoprenoid biosynthesis, bacteria (M00364)
- Histidine biosynthesis, PRPP => histidine (M00026)
- Methionine degradation (M00035)
- De novo purine biosynthesis, PRPP + glutamine => IMP (M00048)
- Adenine ribonucleotide biosynthesis, IMP => ADP,ATP (M00049)
- Guanine ribonucleotide biosynthesis, IMP => GDP,GTP (M00050)
- Pyrimidine ribonucleotide biosynthesis, UMP => UDP/UTP,CDP/CTP (M00052)
- Cytochrome c oxidase, cbb3-type (M00156)
- Deoxyribonucleotide biosynthesis, ADP/GDP/CDP/UDP => dATP/dGTP/dCTP/dUTP (M00053)
- beta-Oxidation, acyl-CoA synthesis (M00086)
- CMP-KDO biosynthesis, ribulose-5P => CMP-KDO (M00063)
- C1-unit interconversion, prokaryotes (M00140)
- Tryptophan metabolism, tryptophan => kynurenine => 2-aminomuconate (M00038)
- Histidine degradation, histidine => N-formiminoglutamate => glutamate (M00045)
- Citrate cycle, first carbon oxidation, oxaloacetate => 2-oxoglutarate (M00010)
- Citrate cycle, second carbon oxidation, 2-oxoglutarate => oxaloacetate (M00011)
- Glycolysis, core module involving three-carbon compounds (M00002)
- Gluconeogenesis, oxaloacetate => fructose-6P (M00003)
- PRPP biosynthesis, ribose-5P => PRPP (M00005)
- Glycolysis (Embden-Meyerhof pathway), glucose => pyruvate (M00001)
- Citrate cycle (TCA cycle, Krebs cycle) (M00009)
- Threonine biosynthesis, aspartate => homoserine => threonine (M00018)
- Coenzyme A biosynthesis, pantothenate => CoA (M00120)
- Heme biosynthesis, plants and bacteria, glutamate => heme (M00121)
- Biotin biosynthesis, pimeloyl-ACP/CoA => biotin (M00123)
- Lycopene biosynthesis, geranylgeranyl-PP => lycopene (M00097)
- Isoleucine biosynthesis, pyruvate => 2-oxobutanoate (M00535)
- Cytochrome c oxidase, prokaryotes (M00155)
- Galactose degradation, Leloir pathway, galactose => alpha-D-glucose-1P (M00632)
- UDP-Gal biosynthesis, Gal => UDP-Gal (M00554)
- Dissimilatory nitrate reduction, nitrate => ammonia (M00530)
- Galacturonate degradation, bacteria, galacturonate => pyruvate + glyceraldehyde-3P (M00631)
- F-type ATPase, prokaryotes and chloroplasts (M00157)
- Phosphate acetyltransferase-acetate kinase pathway, acetyl-CoA => acetate (M00579)
- Leucine biosynthesis, 2-oxoisovalerate => 2-oxoisocaproate (M00432)
- Fatty acid biosynthesis, initiation (M00082)
- Fatty acid biosynthesis, elongation (M00083)
- CAM (Crassulacean acid metabolism), dark (M00168)
- Pyruvate oxidation, pyruvate => acetyl-CoA (M00307)
- Phosphatidylethanolamine (PE) biosynthesis, PA => PS => PE (M00093)
- dTDP-L-Rha biosynthesis, Glc-1P => dTDP-L-Rha (M00793)
- Lipoic acid biosynthesis, plants and bacteria, octanoyl-ACP => dihydrolipoyl-E2/H (M00881)
- Proline degradation, proline => glutamate (M00970)
- Proline metabolism (M00972)
- NAD biosynthesis, tryptophan => quinolinate => NAD (M00912)
- GDP-L-Fuc biosynthesis, GDP-Man => GDP-L-Fuc (M01016)
- UDP-GalNAcA biosynthesis, UDP-GlcNAc => UDP-GalNAcA (M01036)
- UDP-ManNAcA biosynthesis, UDP-GlcNAc => UDP-ManNAcA (M01014)
- UDP-Galf biosynthesis, UDP-Glc => UDP-Galf (M01004)
- Zeaxanthin biosynthesis, lycopene => beta-carotene => zeaxanthin (M01045)
- GDP-Man biosynthesis, Fru-6P => GDP-Man (M01000)

Related pathways:
- Glycolysis / Gluconeogenesis; Citrate cycle (TCA cycle); Pentose phosphate pathway; Pentose and glucuronate interconversions; Fructose and mannose metabolism; Galactose metabolism; Ascorbate and aldarate metabolism; Fatty acid biosynthesis; Fatty acid degradation; Steroid biosynthesis; Ubiquinone and other terpenoid-quinone biosynthesis; Oxidative phosphorylation; Arginine biosynthesis; Purine metabolism; Pyrimidine metabolism; Alanine, aspartate and glutamate metabolism; Glycine, serine and threonine metabolism; Monobactam biosynthesis; Cysteine and methionine metabolism; Valine, leucine and isoleucine degradation; Valine, leucine and isoleucine biosynthesis; Lysine biosynthesis; Lysine degradation; Penicillin and cephalosporin biosynthesis; Arginine and proline metabolism; Histidine metabolism; Tyrosine metabolism; Phenylalanine metabolism; Benzoate degradation; Tryptophan metabolism; Phenylalanine, tyrosine and tryptophan biosynthesis; Novobiocin biosynthesis; beta-Alanine metabolism; Taurine and hypotaurine metabolism; Selenocompound metabolism; Cyanoamino acid metabolism; D-Amino acid metabolism; Glutathione metabolism; Starch and sucrose metabolism; Other glycan degradation; Amino sugar and nucleotide sugar metabolism; Streptomycin biosynthesis; Polyketide sugar unit biosynthesis; Acarbose and validamycin biosynthesis; Lipopolysaccharide biosynthesis; O-Antigen nucleotide sugar biosynthesis; Exopolysaccharide biosynthesis; Peptidoglycan biosynthesis; Teichoic acid biosynthesis; Glycerolipid metabolism; Glycerophospholipid metabolism; alpha-Linolenic acid metabolism; Sphingolipid metabolism; Pyruvate metabolism; Aminobenzoate degradation; Glyoxylate and dicarboxylate metabolism; Nitrotoluene degradation; Propanoate metabolism; Styrene degradation; Butanoate metabolism; C5-Branched dibasic acid metabolism; One carbon pool by folate; Methane metabolism; Thiamine metabolism; Riboflavin metabolism; Vitamin B6 metabolism; Nicotinate and nicotinamide metabolism; Pantothenate and CoA biosynthesis; Biotin metabolism; Lipoic acid metabolism; Folate biosynthesis; Porphyrin metabolism; Terpenoid backbone biosynthesis; Carotenoid biosynthesis; Pinene, camphor and geraniol degradation; Nitrogen metabolism; Sulfur metabolism; Degradation of flavonoids; Biosynthesis of various plant secondary metabolites; Biosynthesis of unsaturated fatty acids
